# Cyanoamino acid metabolism - Klebsiella pneumoniae subsp. pneumoniae KPNIH32
KEGG pathway kpg00460
Organism: Klebsiella pneumoniae subsp. pneumoniae KPNIH32 (Prokaryotes > Bacteria > Enterobacteria > Klebsiella)
Projected from a reference pathway through KEGG orthologs, so not all of it need apply to this organism.
Class: Metabolism > Metabolism of other amino acids

Reactions
  L-Aspartate => L-Asparagine. ATP + L-Aspartate + Ammonia <=> AMP + Diphosphate + L-Asparagine (R00483, EC 6.3.1.1). Catalysed by aspartate--ammonia ligase: KPNIH32_00015.
  L-Asparagine => L-Aspartate. L-Asparagine + H2O <=> L-Aspartate + Ammonia (R00485, EC 3.5.1.1). Catalysed by L-asparaginase: KPNIH32_10550, ansA (KPNIH32_10795); L-asparaginase / beta-aspartyl-peptidase: KPNIH32_08825.
  3-Cyano-L-alanine => gamma-Glutamyl-beta-cyanoalanine. 3-Cyano-L-alanine + L-Glutamate <=> gamma-Glutamyl-beta-cyanoalanine + H2O (R03970, EC 2.3.2.2). Catalysed by gamma-glutamyltranspeptidase / glutathione hydrolase: ggt (KPNIH32_25885).
  3-Aminopropiononitrile => gamma-Glutamyl-beta-aminopropiononitrile. 3-Aminopropiononitrile + L-Glutamate <=> gamma-Glutamyl-beta-aminopropiononitrile + H2O (R03971, EC 2.3.2.2). Catalysed by gamma-glutamyltranspeptidase / glutathione hydrolase: ggt.
  Dhurrin => (S)-4-Hydroxymandelonitrile. Dhurrin + H2O <=> (S)-4-Hydroxymandelonitrile + beta-D-Glucose (R10035, EC 3.2.1.21). Catalysed by beta-glucosidase: KPNIH32_18680.
  Glycine <=> L-Serine. 5,10-Methylenetetrahydrofolate + Glycine + H2O <=> Tetrahydrofolate + L-Serine (R00945, EC 2.1.2.1). Catalysed by glycine hydroxymethyltransferase: KPNIH32_20545.
  Prunasin => Mandelonitrile. Prunasin + H2O <=> Mandelonitrile + D-Glucose (R02558, EC 3.2.1.21). Catalysed by beta-glucosidase: KPNIH32_18680.
  Amygdalin => Prunasin. Prunasin + D-Glucose <=> Amygdalin + H2O (R02985, EC 3.2.1.21). Catalysed by beta-glucosidase: KPNIH32_18680.
  Lotaustralin => (2R)-2-Hydroxy-2-methylbutanenitrile. Lotaustralin + H2O <=> (2R)-2-Hydroxy-2-methylbutanenitrile + beta-D-Glucose (R10039, EC 3.2.1.21). Catalysed by beta-glucosidase: KPNIH32_18680.
  Linamarin => Acetone cyanohydrin. Linamarin + H2O <=> Acetone cyanohydrin + beta-D-Glucose (R10040, EC 3.2.1.21). Catalysed by beta-glucosidase: KPNIH32_18680.
